One subsystem of SRR9220600.asm1 (Gibbons-Lab/2021_microbiome_course_data), a genome-scale metabolic model of an organism or community that the file does not name: 20 reactions and 39 genes.
The model file names no subsystems; reactions are grouped by the subsystem or pathway that their identifiers have in BiGG, VMH, KEGG or MetaCyc, so a group may be only a fragment of its pathway.

1. 3-sulfino-alanine transaminase (irreversible), EC 2.6.1.1
   3-Sulfino-L-alanine + 2-Oxoglutarate + H+ ⇌ 3-Sulfinopyruvate + L-Glutamate  (cytosol)
   Genes: k141_20_50 or k141_64_19 or k141_88_96
   MetaNetX MNXR94980

2. Alanyl aminopeptidase (cys-gly), EC 3.4.11.1, 3.4.11.2, 3.4.11.23, 3.4.13.-, 3.4.13.18
   Cys Gly + H2O → L-Cysteine + Glycine  (cytosol)
   Genes: k141_123_8 or k141_63_117 or k141_63_124 or k141_68_589 or k141_85_50 or k141_88_92 or (k141_81_43 and k141_85_50)
   Rhea 28783, 28784; KEGG R00899; MetaNetX MNXR95828

3. Cysteine Desulfhydrase, EC 4.4.1.1, 4.4.1.28, 4.4.1.8
   L-Cysteine + H2O → Hydrogen sulfide + Ammonium + Pyruvate  (cytosol)
   Genes: k141_105_7 or k141_36_100 or k141_59_167 or k141_65_16 or k141_68_122
   Rhea 24931, 24932; KEGG R00782; MetaNetX MNXR96994

4. Cysteine synthase, EC 2.5.1.47, 2.5.1.65
   O-Acetyl-L-serine + Hydrogen sulfide → Acetate + L-Cysteine + H+  (cytosol)
   Genes: k141_63_11 or k141_63_17
   Rhea 14829, 14830; KEGG R00897; MetaNetX MNXR97007

5. Cysteine desulfurase
   L-Cysteine ⇌ L-Alanine + Sulfur  (cytosol)
   Genes: k141_63_124
   MetaNetX MNXR138195

6. Cysteine transaminase, EC 2.6.1.1, 2.6.1.3
   2-Oxoglutarate + L-Cysteine → L-Glutamate + Mercaptopyruvate  (cytosol)
   Genes: k141_131_35 or k141_20_50 or k141_64_19 or k141_68_497 or k141_88_96
   Rhea 17441, 17442; KEGG R00895, R00896; MetaNetX MNXR96990

7. 3-mercaptopyruvate sulfurtransferase, EC 2.8.1.2
   Hydrogen cyanide + Mercaptopyruvate → H+ + Pyruvate + Thiocyanate  (cytosol)
   Genes: k141_59_31 or k141_63_115
   Rhea 21740, 21741; KEGG R03106; MetaNetX MNXR138585

8. Cysteine synthase, EC 2.5.1.47, 2.5.1.65
   O-Acetyl-L-serine + Hydrogen sulfide → Acetate + L-Cysteine + H+  (cytosol)
   Genes: k141_63_11
   Rhea 14829, 14830; KEGG R00897; MetaNetX MNXR97007

9. ASPA2
   3-Sulfino-L-alanine + 2-Oxoglutarate + H+ → 3-Sulfinopyruvate + L-Glutamate  (cytosol)
   Genes: k141_131_35

10. D-cysteine desulfhydrase, EC 4.4.1.15
   D-Cysteine + H2O → Hydrogen sulfide + Ammonium + Pyruvate  (cytosol)
   Genes: k141_68_122
   Rhea 11268, 11269; KEGG R01874; MetaNetX MNXR96992

11. Sulfate adenyltransferase, EC 2.7.7.4
   ATP + GTP + H2O + Sulfate → Adenosine 5'-phosphosulfate + GDP + Phosphate + Diphosphate  (cytosol)
   Genes: k141_4_15 and k141_4_16
   MetaNetX MNXR104241

12. Adenylyl-sulfate kinase, EC 2.7.1.25
   Adenosine 5'-phosphosulfate + ATP → ADP + H+ + 3'-Phosphoadenylyl sulfate  (cytosol)
   Genes: k141_4_16 or k141_4_17 or (k141_4_15 and k141_4_16)
   Rhea 24152, 24153; KEGG R00509; MetaNetX MNXR95159

13. Phosphoadenylyl-sulfate reductase (thioredoxin), EC 1.8.4.8
   3'-Phosphoadenylyl sulfate + Reduced thioredoxin → 2 H+ + Adenosine 3',5'-bisphosphate + Sulfite + Oxidized thioredoxin  (cytosol)
   Genes: k141_115_69 or k141_131_37 or k141_4_4 or k141_63_176 or k141_92_27 or (k141_115_69 and k141_4_4) or (k141_4_4 and k141_63_176)
   KEGG R02021; MetaNetX MNXR102376

14. 3',5'-bisphosphate nucleotidase, EC 3.1.3.7, 3.1.3.97
   H2O + Adenosine 3',5'-bisphosphate → AMP + Phosphate  (cytosol)
   Genes: k141_4_23 or k141_85_11
   Rhea 10040, 10041; KEGG R00188; MetaNetX MNXR96321

15. Sulfite reductase (NADPH2), EC 1.8.1.2
   5 H+ + 3 Nicotinamide adenine dinucleotide phosphate - reduced + Sulfite → 3 H2O + Hydrogen sulfide + 3 Nicotinamide adenine dinucleotide phosphate  (cytosol)
   Genes: k141_4_2 or k141_4_3 or (k141_4_2 and k141_4_3)
   Rhea 13801, 13802; KEGG R00858; MetaNetX MNXR104650

16. Phosphoadenylyl-sulfate reductase (glutaredoxin), EC 1.8.4.8
   Glutaredoxin (reduced) + 3'-Phosphoadenylyl sulfate → Glutaredoxin (oxidized) + 2 H+ + Adenosine 3',5'-bisphosphate + Sulfite  (cytosol)
   Genes: k141_36_5 or k141_4_4 or k141_59_134 or k141_88_174 or (k141_29_130 and k141_4_4) or (k141_36_5 and k141_4_4) or (k141_4_4 and k141_59_134) or (k141_4_4 and k141_88_174)
   MetaNetX MNXR102377

17. Serine O-acetyltransferase, EC 2.3.1.30
   Acetyl-CoA + L-Serine ⇌ O-Acetyl-L-serine + Coenzyme A  (cytosol)
   Genes: k141_36_2 or k141_68_255
   Rhea 24560, 24561; KEGG R00586; MetaNetX MNXR104275

18. Cysteine synthase  Thiosulfate, EC 2.5.1.47, 2.5.1.49, 4.2.99.8
   O-Acetyl-L-serine + Reduced thioredoxin + Thiosulfate → Acetate + L-Cysteine + H+ + Sulfite + Oxidized thioredoxin  (cytosol)
   Genes: k141_63_11 or k141_63_17
   KEGG R04859; MetaNetX MNXR95636

19. O-acetyl-L-serine sulfhydrylase, EC 2.5.1.47
   O-Acetyl-L-serine + Thiosulfate → Acetate + S-Sulfo-L-cysteine  (cytosol)
   Genes: k141_105_7 or k141_63_11 or k141_63_17
   Rhea 30891, 30892; KEGG R03132; MetaNetX MNXR95415

20. S-sulfo-L-cysteine sulfite lyase
   2 Reduced glutathione + S-Sulfo-L-cysteine → L-Cysteine + Oxidized glutathione + H+ + Sulfite  (cytosol)
   MetaNetX MNXR104299

Subsystem: Cysteine Metabolism